One subsystem of No description (dengxiao01/model_contorl), a genome-scale metabolic model of Methanocaldococcus jannaschii DSM 2661: 16 reactions and 21 genes.
The model file names no subsystems; reactions are grouped by the subsystem or pathway that their identifiers have in BiGG, VMH, KEGG or MetaCyc, so a group may be only a fragment of its pathway.

1. mnxr108956, EC 2.8.4.1
   coenzyme M-coenzyme B heterodisulfide + methane <-> methyl-coenzyme M + coenzyme B  (generic compartment 1)
   Genes: mcrA;MJ0846 or mcrB;MJ0842 or mcrG;MJ0845 or mrtA;mtrA;MJ0083 or mrtB;MJ0081 or mrtG;mtrG;MJ0082

2. mnxr109496, EC 5.3.1.27
   beta-D-fructose 6-phosphate <-> D-arabino-hex-3-ulose 6-phosphate  (generic compartment 1)
   Genes: phi;MJ1247

3. mnxr109837, EC 3.1.3.71
   (2R)-O-phospho-3-sulfolactate + H2O <-> (R)-3-sulfolactate + phosphate  (generic compartment 1)
   Genes: comB;MJ1140

4. mnxr111106, EC 4.4.1.19
   (2R)-O-phospho-3-sulfolactate <-> H(+) + sulfite + phosphoenolpyruvate  (generic compartment 1)
   Genes: comA;MJ0255

5. mnxr111882, EC 2.3.3.-, 4.1.3.-
   acetyl-CoA + 2-oxoadipate + H2O <-> H(+) + (R)-dihomocitrate + CoA  (generic compartment 1)
   Genes: aksA;MJ0503

6. mnxr111883, EC 2.3.3.-, 4.1.3.-
   acetyl-CoA + 2-oxoheptanedioate + H2O <-> H(+) + (R)-trihomocitrate + CoA  (generic compartment 1)
   Genes: aksA;MJ0503

7. mnxr112540, EC 2.1.2.-, 2.1.2.1
   5,10-methylenetetrahydromethanopterin + glycine + H2O <-> 5,6,7,8-tetrahydromethanopterin + L-serine  (generic compartment 1)
   Genes: glyA;MJ1597

8. mnxr108138, EC 2.3.1.101
   5,6,7,8-tetrahydromethanopterin + 4 H(+) + N-formylmethanofuran <-> 5-Formyl-5,6,7,8-tetrahydromethanopterin + methanofuran  (generic compartment 1)
   Genes: ftr;MJ0318

9. mnxr189197, EC 4.2.1.147, 4.3.-.-
   5,10-methylenetetrahydromethanopterin + H2O <-> 5,6,7,8-tetrahydromethanopterin + formaldehyde  (generic compartment 1)
   Genes: fae-hps;MJ1447

10. mnxr148741, EC 1.12.98.2
   5,10-methylenetetrahydromethanopterin + H(+) <-> H2 + 5,10-methenyl-5,6,7,8-tetrahydromethanopterin  (generic compartment 1)
   Genes: hmd;MJ0784

11. mnxr153519, EC 4.1.2.13, 4.1.2.40
   beta-D-fructose 1,6-bisphosphate <-> D-glyceraldehyde 3-phosphate + dihydroxyacetone phosphate  (generic compartment 1)
   Genes: MJ_RS08455 [MJ1585] or fbp;MJ0299

12. mnxr192593, EC 6.3.2.34
   GDP + oxidized coenzyme F420-2 + H(+) + phosphate <-> GTP + oxidized coenzyme F420-1 + L-glutamate  (generic compartment 1)
   Genes: cofE;MJ0768

13. mnxr192591, EC 6.3.2.31
   GDP + oxidized coenzyme F420-1 + H(+) + phosphate <-> GTP + oxidized coenzyme F420-0 + L-glutamate  (generic compartment 1)
   Genes: cofE;MJ0768

14. mnxr192601, EC 2.7.8.28
   GMP + oxidized coenzyme F420-0 + H(+) <-> 7,8-didemethyl-8-hydroxy-5-deazariboflavin + (2S)-lactyl-2-diphospho-5'-guanosine  (generic compartment 1)
   Genes: cofD;MJ1256

15. mnxr192627, EC 6.3.2.32
   oxidized coenzyme F420-2 + ATP + L-glutamate <-> oxidized coenzyme alpha-F420-3 + H(+) + ADP + phosphate  (generic compartment 1)
   Genes: cofF;MJ1001

16. mnxr99475, EC 1.17.1.9, 1.2.1.2
   NADH + CO2 <-> formate + NAD(+)  (generic compartment 1)
   Genes: fdhA;MJ1353 or fdhB;MJ0005

Subsystem: Methane metabolism